AGORA2 Acinetobacter baumannii MDR ZJ06: Pentose and glucuronate interconversions
Organism: Acinetobacter baumannii MDR ZJ06
4 reactions and 6 genes.

1. 2,5-dioxopentanoate:NADP+ 5-oxidoreductase (25DOPOX), EC 1.2.1.3, 1.2.1.26
   2,5-Dioxopentanoate + H2O + NADP+ <-> 2-Oxoglutarate + 2 H+ + NADPH  (cytosol)
   Genes: ABZJ_RS10505 or ABZJ_RS07405 or ABZJ_RS10205

2. arabinose-5-phosphate isomerase (A5PISO), EC 5.3.1.13
   D-ribulose 5-phosphate(2-) <-> D-Arabinose 5-phosphate  (cytosol)
   Genes: ABZJ_RS06905

3. L-ribulose-5-phosphate 3-epimerase (RB5PE), EC 5.1.3.22, 5.-.-.-
   L-Ribulose 5-phosphate <-> L-Xylulose 5-phosphate  (cytosol)
   Genes: 497978.4.681_38.peg

4. D-Xylonate hydro-lyase (XYLTH), EC 4.2.1.82
   D-Xylonate -> 2-Dehydro-3-deoxy-D-xylonate + H2O  (cytosol)
   Genes: ABZJ_RS10200

Genes: ABZJ_RS10505, ABZJ_RS07405, ABZJ_RS10205, ABZJ_RS06905, 497978.4.681_38.peg, ABZJ_RS10200